A KEGG organism pathway
Organism: Gordonia mangrovi (Prokaryotes > Bacteria > Actinomycetota > Gordonia)
The steps and any description are KEGG's general ones. This genome's genes are matched to them by orthology.

Reaction sequence 1:
1) ADP => dADP. dADP + Thioredoxin disulfide + H2O <=> Thioredoxin + ADP (R02017, EC 1.17.4.1). Catalysed by ribonucleoside-diphosphate reductase alpha chain: nrdE (NWF22_01435); ribonucleoside-diphosphate reductase beta chain: nrdF (NWF22_01425), NWF22_12750.
2) dADP <=> dATP. ATP + dADP <=> ADP + dATP (R01137, EC 2.7.4.6). Catalysed by nucleoside-diphosphate kinase: ndk (NWF22_20375).
3) New starting compound: GDP => dGDP. dGDP + Thioredoxin disulfide + H2O <=> GDP + Thioredoxin (R02019, EC 1.17.4.1). Catalysed by ribonucleoside-diphosphate reductase alpha chain: nrdE; ribonucleoside-diphosphate reductase beta chain: nrdF, NWF22_12750.
4) dGDP <=> dGTP. ATP + dGDP <=> ADP + dGTP (R01857, EC 2.7.4.6). Catalysed by nucleoside-diphosphate kinase: ndk.
5) New starting compound: CDP => dCDP. dCDP + Thioredoxin disulfide + H2O <=> Thioredoxin + CDP (R02024, EC 1.17.4.1). Catalysed by ribonucleoside-diphosphate reductase alpha chain: nrdE; ribonucleoside-diphosphate reductase beta chain: nrdF, NWF22_12750.
6) dCDP <=> dCTP. ATP + dCDP <=> ADP + dCTP (R02326, EC 2.7.4.6). Catalysed by nucleoside-diphosphate kinase: ndk.
7) New starting compound: UDP <=> dUDP. dUDP + Thioredoxin disulfide + H2O <=> Thioredoxin + UDP (R02018, EC 1.17.4.1). Catalysed by ribonucleoside-diphosphate reductase alpha chain: nrdE; ribonucleoside-diphosphate reductase beta chain: nrdF, NWF22_12750.
8) dUDP <=> dUTP. ATP + dUDP <=> ADP + dUTP (R02331, EC 2.7.4.6). Catalysed by nucleoside-diphosphate kinase: ndk.

Reaction sequence 2:
1) UDP <=> dUDP. Reaction R02018 (nrdE, nrdF, NWF22_12750), as in step 7 of reaction sequence 1.
2) dUDP <=> dUTP. Reaction R02331 (ndk), as in step 8 of reaction sequence 1.
3) dUTP => dUMP. dUTP + H2O <=> dUMP + Diphosphate (R02100, EC 3.6.1.23). Catalysed by dUTP diphosphatase: dut (NWF22_21320).
4) dUMP => dTMP. dUMP + 5,10-Methylenetetrahydrofolate <=> Dihydrofolate + dTMP (R02101, EC 2.1.1.45). Catalysed by thymidylate synthase: NWF22_20975. Alternatively: 5,10-Methylenetetrahydrofolate + dUMP + NADPH + H+ <=> Tetrahydrofolate + dTMP + NADP+ (R06613, EC 2.1.1.148). Catalysed by thymidylate synthase (FAD): thyX (NWF22_21010).
5) dTMP => dTDP. ATP + dTMP <=> ADP + dTDP (R02094, EC 2.7.4.9). Catalysed by dTMP kinase: NWF22_02975.
6) dTDP <=> dTTP. ATP + dTDP <=> ADP + dTTP (R02093, EC 2.7.4.6). Catalysed by nucleoside-diphosphate kinase: ndk.

Reaction sequence 3:
1) IMP => Xanthosine 5'-phosphate. IMP + NAD+ + H2O <=> Xanthosine 5'-phosphate + NADH + H+ (R01130, EC 1.1.1.205). Catalysed by IMP dehydrogenase: guaB (NWF22_18850), NWF22_18855.
2) Xanthosine 5'-phosphate => GMP. ATP + Xanthosine 5'-phosphate + Ammonia <=> AMP + Diphosphate + GMP (R01230, EC 6.3.5.2). Catalysed by GMP synthase (glutamine-hydrolysing): guaA (NWF22_18875). Alternatively: ATP + Xanthosine 5'-phosphate + L-Glutamine + H2O <=> AMP + Diphosphate + GMP + L-Glutamate (R01231, EC 6.3.5.2). Catalysed by GMP synthase (glutamine-hydrolysing): guaA.
3) GMP <=> GDP. ATP + GMP <=> ADP + GDP (R00332, EC 2.7.4.8). Catalysed by guanylate kinase: gmk (NWF22_21850).
4) GDP <=> GTP. ATP + GDP <=> ADP + GTP (R00330, EC 2.7.4.6). Catalysed by nucleoside-diphosphate kinase: ndk.

Reaction sequence 4:
1) UMP <=> UDP. ATP + UMP <=> ADP + UDP (R00158, EC 2.7.4.22). Catalysed by uridylate kinase: pyrH (NWF22_20630).
2) UDP <=> UTP. ATP + UDP <=> ADP + UTP (R00156, EC 2.7.4.6). Catalysed by nucleoside-diphosphate kinase: ndk.
3) UTP => CTP. ATP + UTP + Ammonia <=> ADP + Orthophosphate + CTP (R00571, EC 6.3.4.2). Catalysed by CTP synthase: NWF22_23670. Alternatively: ATP + UTP + L-Glutamine + H2O <=> ADP + Orthophosphate + CTP + L-Glutamate (R00573, EC 6.3.4.2). Catalysed by CTP synthase: NWF22_23670.
4) CTP <=> CDP. ATP + CDP <=> ADP + CTP (R00570, EC 2.7.4.6). Catalysed by nucleoside-diphosphate kinase: ndk.

Reaction sequence 5:
1) IMP => N6-(1,2-Dicarboxyethyl)-AMP. GTP + IMP + L-Aspartate <=> GDP + Orthophosphate + N6-(1,2-Dicarboxyethyl)-AMP (R01135, EC 6.3.4.4). Catalysed by adenylosuccinate synthase: NWF22_06690.
2) N6-(1,2-Dicarboxyethyl)-AMP => AMP. N6-(1,2-Dicarboxyethyl)-AMP <=> Fumarate + AMP (R01083, EC 4.3.2.2). Catalysed by adenylosuccinate lyase: purB (NWF22_14250).
3) AMP <=> ADP. ATP + AMP <=> 2 ADP (R00127, EC 2.7.4.3). Catalysed by adenylate kinase: NWF22_03190.
4) ADP <=> ATP. ATP + NDP <=> ADP + Nucleoside triphosphate (R00331, EC 2.7.4.6). Catalysed by nucleoside-diphosphate kinase: ndk.

Reaction sequence 6 (genes listed for only part of it):
1) AMP => IMP. Reaction R00181. No gene is listed for this step.
2) IMP => Inosine. IMP + H2O <=> Inosine + Orthophosphate (R01126, EC 3.1.3.5). Catalysed by 5'-nucleotidase: NWF22_13220.
3) From the substrate of step 1: AMP => Adenosine. AMP + H2O <=> Adenosine + Orthophosphate (R00183, EC 3.1.3.5). Catalysed by 5'-nucleotidase: NWF22_13220.
4) Adenosine => Inosine. Adenosine + H2O <=> Inosine + Ammonia (R01560, EC 3.5.4.4). Catalysed by adenosine deaminase: NWF22_19070; purine-nucleoside/S-methyl-5'-thioadenosine phosphorylase / adenosine deaminase: pgeF (NWF22_00100).
5) Inosine <=> Hypoxanthine. Inosine + Orthophosphate <=> Hypoxanthine + alpha-D-Ribose 1-phosphate (R01863, EC 2.4.2.1). Catalysed by purine-nucleoside phosphorylase: NWF22_19105; purine-nucleoside/S-methyl-5'-thioadenosine phosphorylase / adenosine deaminase: pgeF.
6) Hypoxanthine => Xanthine. Reaction R01768 or R01769. No gene is listed for this step.
7) Xanthine => Urate. Reaction R02103 or R02107. No gene is listed for this step.

Reaction sequence 7 (genes listed for only part of it):
1) GMP => Guanosine. GMP + H2O <=> Guanosine + Orthophosphate (R01227, EC 3.1.3.5). Catalysed by 5'-nucleotidase: NWF22_13220.
2) Guanosine <=> Guanine. Guanosine + Orthophosphate <=> Guanine + alpha-D-Ribose 1-phosphate (R02147, EC 2.4.2.1). Catalysed by purine-nucleoside phosphorylase: NWF22_19105; purine-nucleoside/S-methyl-5'-thioadenosine phosphorylase / adenosine deaminase: pgeF.
3) Guanine => Xanthine. Guanine + H2O <=> Xanthine + Ammonia (R01676, EC 3.5.4.3). Catalysed by guanine deaminase: NWF22_07780.
4) Xanthine => Urate. Reaction R02103 or R02107. No gene is listed for this step.

Further reactions:
- Adenine <=> AMP. AMP + Diphosphate <=> Adenine + 5-Phospho-alpha-D-ribose 1-diphosphate (R00190, EC 2.4.2.7). Catalysed by adenine phosphoribosyltransferase: NWF22_21680.
- Hypoxanthine => IMP. IMP + Diphosphate <=> Hypoxanthine + 5-Phospho-alpha-D-ribose 1-diphosphate (R01132, EC 2.4.2.8). Catalysed by hypoxanthine phosphoribosyltransferase: hpt (NWF22_06555).
- GMP => IMP. IMP + Ammonia + NADP+ <=> GMP + NADPH + H+ (R01134, EC 1.7.1.7). Catalysed by GMP reductase: NWF22_23380.
- dGTP => Deoxyguanosine. dGTP + H2O <=> Deoxyguanosine + Triphosphate (R01856, EC 3.1.5.1). Catalysed by dGTPase: NWF22_00735.
- dGMP => Deoxyguanosine. dGMP + H2O <=> Deoxyguanosine + Orthophosphate (R01968, EC 3.1.3.5). Catalysed by 5'-nucleotidase: NWF22_13220.
- Deoxyguanosine <=> Guanine. Deoxyguanosine + Orthophosphate <=> Guanine + 2-Deoxy-D-ribose 1-phosphate (R01969, EC 2.4.2.1). Catalysed by purine-nucleoside phosphorylase: NWF22_19105.
- Guanine => GMP. GMP + Diphosphate <=> Guanine + 5-Phospho-alpha-D-ribose 1-diphosphate (R01229, EC 2.4.2.8). Catalysed by hypoxanthine phosphoribosyltransferase: hpt.
- dGMP <=> dGDP. ATP + dGMP <=> ADP + dGDP (R02090, EC 2.7.4.8). Catalysed by guanylate kinase: gmk.
- Cytosine => Uracil. Cytosine + H2O <=> Uracil + Ammonia (R00974, EC 3.5.4.1). Catalysed by cytosine/creatinine deaminase: NWF22_09655.
- Uracil => UMP. UMP + Diphosphate <=> Uracil + 5-Phospho-alpha-D-ribose 1-diphosphate (R00966, EC 2.4.2.9). Catalysed by uracil phosphoribosyltransferase: upp (NWF22_19090), upp (NWF22_23205); pyrimidine operon attenuation protein / uracil phosphoribosyltransferase: pyrR (NWF22_21810).
- UMP => Uridine. UMP + H2O <=> Uridine + Orthophosphate (R00963, EC 3.1.3.5). Catalysed by 5'-nucleotidase: NWF22_13220.
- CMP => Cytidine. CMP + H2O <=> Cytidine + Orthophosphate (R00511, EC 3.1.3.5). Catalysed by 5'-nucleotidase: NWF22_13220.
- CMP <=> CDP. ATP + CMP <=> ADP + CDP (R00512, EC 2.7.4.25). Catalysed by CMP/dCMP kinase: cmk (NWF22_23635).
- Cytidine => Uridine. Cytidine + H2O <=> Uridine + Ammonia (R01878, EC 3.5.4.5). Catalysed by cytidine deaminase: NWF22_19060.
- dUMP => dUDP. ATP + dUMP <=> ADP + dUDP (R02098, EC 2.7.4.9). Catalysed by dTMP kinase: NWF22_02975.
- dUMP => Deoxyuridine. dUMP + H2O <=> Deoxyuridine + Orthophosphate (R02102, EC 3.1.3.5). Catalysed by 5'-nucleotidase: NWF22_13220.
- Deoxyuridine => dUMP. ATP + Deoxyuridine <=> ADP + dUMP (R02099, EC 2.7.1.21). Catalysed by thymidine kinase: NWF22_19940.
- dCMP => Deoxycytidine. dCMP + H2O <=> Deoxycytidine + Orthophosphate (R01664, EC 3.1.3.5). Catalysed by 5'-nucleotidase: NWF22_13220.
- dCMP <=> dCDP. ATP + dCMP <=> ADP + dCDP (R01665, EC 2.7.4.25). Catalysed by CMP/dCMP kinase: cmk.
- Deoxycytidine => Deoxyuridine. Deoxycytidine + H2O <=> Deoxyuridine + Ammonia (R02485, EC 3.5.4.5). Catalysed by cytidine deaminase: NWF22_19060.
- dCTP => dUTP. dCTP + H2O <=> dUTP + Ammonia (R02325, EC 3.5.4.13). Catalysed by dCTP deaminase: dcd (NWF22_07550).
- dTMP => Thymidine. dTMP + H2O <=> Thymidine + Orthophosphate (R01569, EC 3.1.3.5). Catalysed by 5'-nucleotidase: NWF22_13220.
- Thymidine => dTMP. ATP + Thymidine <=> ADP + dTMP (R01567, EC 2.7.1.21). Catalysed by thymidine kinase: NWF22_19940.
- Thymidine <=> Thymine. Thymidine + Orthophosphate <=> Thymine + 2-Deoxy-D-ribose 1-phosphate (R01570, EC 2.4.2.4). Catalysed by thymidine phosphorylase: NWF22_19065.
- dTTP => dTMP. dTTP + H2O <=> dTMP + Diphosphate (R11323, EC 3.6.1.9, 3.6.1.-). Catalysed by nucleoside triphosphate diphosphatase: NWF22_18190; nucleoside triphosphate pyrophosphatase: NWF22_19315.
- Inosine => Hypoxanthine. Inosine + H2O <=> Hypoxanthine + D-Ribose (R01770, EC 3.2.2.1). Catalysed by purine nucleosidase: NWF22_22190.
- Adenosine <=> AMP. ATP + Adenosine <=> ADP + AMP (R00185, EC 2.7.1.20). Catalysed by adenosine kinase: NWF22_00360.
- Adenosine => Adenine. Adenosine + H2O <=> Adenine + D-Ribose (R01245, EC 3.2.2.1). Catalysed by purine nucleosidase: NWF22_22190.
- Adenosine <=> Adenine. Adenosine + Orthophosphate <=> Adenine + alpha-D-Ribose 1-phosphate (R01561, EC 2.4.2.1). Catalysed by purine-nucleoside phosphorylase: NWF22_19105; purine-nucleoside/S-methyl-5'-thioadenosine phosphorylase / adenosine deaminase: pgeF.
- Xanthine => Xanthosine 5'-phosphate. Xanthosine 5'-phosphate + Diphosphate <=> Xanthine + 5-Phospho-alpha-D-ribose 1-diphosphate (R02142, EC 2.4.2.8). Catalysed by hypoxanthine phosphoribosyltransferase: hpt.
- Xanthosine 5'-phosphate => Xanthosine. Xanthosine 5'-phosphate + H2O <=> Xanthosine + Orthophosphate (R02719, EC 3.1.3.5). Catalysed by 5'-nucleotidase: NWF22_13220.
- Xanthosine => Xanthine. Xanthosine + H2O <=> Xanthine + D-Ribose (R02143, EC 3.2.2.1). Catalysed by purine nucleosidase: NWF22_22190.
- Xanthosine <=> Xanthine. Xanthosine + Orthophosphate <=> Xanthine + alpha-D-Ribose 1-phosphate (R02297, EC 2.4.2.1). Catalysed by purine-nucleoside phosphorylase: NWF22_19105.
- ATP => AMP. ATP + H2O <=> AMP + Diphosphate (R00087, EC 3.6.1.9). Catalysed by nucleoside triphosphate diphosphatase: NWF22_18190.
- GTP => GMP. GTP + H2O <=> GMP + Diphosphate (R00426, EC 3.6.1.9). Catalysed by nucleoside triphosphate diphosphatase: NWF22_18190.
- UTP => UMP. UTP + H2O <=> UMP + Diphosphate (R00662, EC 3.6.1.9, 3.6.1.-). Catalysed by nucleoside triphosphate diphosphatase: NWF22_18190; nucleoside triphosphate pyrophosphatase: NWF22_19315.
- CTP => CMP. CTP + H2O <=> CMP + Diphosphate (R00515, EC 3.6.1.9, 3.6.1.-). Catalysed by nucleoside triphosphate diphosphatase: NWF22_18190; nucleoside triphosphate pyrophosphatase: NWF22_19315.
- Guanosine => Guanine. Guanosine + H2O <=> Guanine + D-Ribose (R01677, EC 3.2.2.1). Catalysed by purine nucleosidase: NWF22_22190.
- XTP => Xanthosine 5'-phosphate. XTP + H2O <=> Xanthosine 5'-phosphate + Diphosphate (R02720, EC 3.6.1.66). Catalysed by XTP/dITP diphosphohydrolase: NWF22_19910.
- dIDP <=> dITP. ATP + dIDP <=> ADP + dITP (R03530, EC 2.7.4.6). Catalysed by nucleoside-diphosphate kinase: ndk.
- dITP => 2'-Deoxyinosine 5'-phosphate. dITP + H2O <=> 2'-Deoxyinosine 5'-phosphate + Diphosphate (R03531, EC 3.6.1.66). Catalysed by XTP/dITP diphosphohydrolase: NWF22_19910.
- 2'-Deoxyinosine 5'-phosphate => Deoxyinosine. 2'-Deoxyinosine 5'-phosphate + H2O <=> Deoxyinosine + Orthophosphate (R12958, EC 3.1.3.5). Catalysed by 5'-nucleotidase: NWF22_13220.
- Deoxyinosine <=> Hypoxanthine. Deoxyinosine + Orthophosphate <=> Hypoxanthine + 2-Deoxy-D-ribose 1-phosphate (R02748, EC 2.4.2.1). Catalysed by purine-nucleoside phosphorylase: NWF22_19105.
- IDP <=> ITP. ATP + IDP <=> ADP + ITP (R00722, EC 2.7.4.6). Catalysed by nucleoside-diphosphate kinase: ndk.
- dAMP <=> dADP. ATP + dAMP <=> ADP + dADP (R01547, EC 2.7.4.3). Catalysed by adenylate kinase: NWF22_03190.
- dAMP => Deoxyadenosine. dAMP + H2O <=> Deoxyadenosine + Orthophosphate (R02088, EC 3.1.3.5). Catalysed by 5'-nucleotidase: NWF22_13220.
- Deoxyadenosine => Deoxyinosine. Deoxyadenosine + H2O <=> Deoxyinosine + Ammonia (R02556, EC 3.5.4.4). Catalysed by adenosine deaminase: NWF22_19070.
- Deoxyadenosine <=> Adenine. Deoxyadenosine + Orthophosphate <=> Adenine + 2-Deoxy-D-ribose 1-phosphate (R02557, EC 2.4.2.1). Catalysed by purine-nucleoside phosphorylase: NWF22_19105.

The pathway described above: Nucleotide metabolism - Gordonia mangrovi
KEGG pathway gmg01232
Class: Pathway map

Modules complete in this genome:
- Adenine ribonucleotide biosynthesis, IMP => ADP,ATP (M00049)
- Guanine ribonucleotide biosynthesis, IMP => GDP,GTP (M00050)
- Pyrimidine ribonucleotide biosynthesis, UMP => UDP/UTP,CDP/CTP (M00052)
- Deoxyribonucleotide biosynthesis, ADP/GDP/CDP/UDP => dATP/dGTP/dCTP/dUTP (M00053)
- Pyrimidine deoxyribonucleotide biosynthesis, UDP => dTTP (M00938)
